iIS312_Epimastigote (mtefagh/sparseQFCA.jl): genome-scale metabolic model of an organism or community that the file does not name
File iIS312_Epimastigote.xml in the GitHub repository mtefagh/sparseQFCA.jl.

The model has 110 reactions, 131 metabolites and 87 genes. Metabolites by compartment: cytosol 72, mitochondrion 32, peroxisome 17, extracellular space 10.
The model file names no subsystems; reactions are grouped by the subsystem or pathway that their identifiers have in BiGG, VMH, KEGG or MetaCyc, so a group may be only a fragment of its pathway.

Subsystems (reactions, genes):
- Transport, extracellular: 19, 13
- Glycolysis / Gluconeogenesis: 15, 22
- Transport, Mitochondrial: 12, 2
- Exchange and demand reactions: 12, 0
- Citric Acid Cycle: 9, 14
- Transport: 6, 3
- Oxidative Phosphorylation: 6, 15
- Pyruvate metabolism: 5, 11
- Alanine and Aspartate Metabolism: 5, 6
- Glutamate metabolism: 4, 3
- Reactions with no subsystem: 3, 6
- Transport, Peroxisomal: 3, 0
- Transport, Glycosomal: 2, 9
- Glycine, serine and threonine metabolism: 1, 2
- Pentose phosphate pathway: 1, 1
- Cysteine Metabolism: 1, 2
- Purine metabolism: 1, 1
- Transport, Nuclear: 1, 1
- Other: 1, 0
- Proline Metabolism: 1, 1
- Glycerophospholipid metabolism: 1, 3
- Anaplerotic Reactions: 1, 1